One subsystem of 1408268.58 (emmamglass/PATHGENN), a genome-scale metabolic model of Corynebacterium ulcerans FRC58: 15 reactions and 15 genes.
The model file names no subsystems; reactions are grouped by the subsystem or pathway that their identifiers have in BiGG, VMH, KEGG or MetaCyc, so a group may be only a fragment of its pathway.
Gene identifiers with a prefix, such as cuc:CULC809_00594, appear to be sequence matches in KEGG and can belong to other species.

reaction | equation | compartment | EC | gene rule | PMID
NAD diphosphatase | NAD + H2O -> Nicotinamide ribonucleotide + AMP + 2 H+ | cytosol | 3.6.1.22, 3.6.1.9 | cuc:CULC809_00594 or mpa:MAP_3299c | -
Atp:Nicotinamide-Nucleotide Adenylyltransferase, Nucleus | ATP + Nicotinamide ribonucleotide <-> NAD + PPi | cytosol | 2.7.7.1, 2.7.7.18 | mul:MUL_3692 or cul:CULC22_01736 | -
Nicotinamide ribonucleotide phosphohydrolase | H2O + Nicotinamide ribonucleotide <-> Phosphate + N-Ribosylnicotinamide | cytosol | 3.1.3.5 | bln:Blon_2163 | -
N-ribosylnicotinamide ribohydrolase | N-Ribosylnicotinamide + H2O -> Nicotinamide + beta-D-Ribofuranose + H+ | cytosol | 3.2.2.-, 3.2.2.1 | cul:CULC22_02001 or cuq:Cul210931_1337 | -
Nicotinamidase | H2O + Nicotinamide <-> NH3 + Niacin | cytosol | 3.5.1.19, 3.5.1.4 | cul:CULC22_01813 | -
Nicotinate Phosphoribosyltransferase | PPi + Nicotinate ribonucleotide <-> PRPP + Niacin | cytosol | 2.4.2.11 | aaxa:NCTC10138_01451 or cuc:CULC809_01734 | -
Nicotinate D-ribonucleoside:orthophosphate ribosyltransferase | Nicotinate D-ribonucleoside + Phosphate <-> H+ + Niacin + Ribose 1-phosphate | cytosol | 2.4.2.1 | cul:CULC22_00209 | -
N-Ribosylnicotinamide:orthophosphate ribosyltransferase | Phosphate + N-Ribosylnicotinamide <-> H+ + Nicotinamide + Ribose 1-phosphate | cytosol | 2.4.2.1 | cul:CULC22_00209 | -
Nicotinamide-D-ribonucleotide amidohydrolase | H2O + Nicotinamide ribonucleotide <-> NH3 + Nicotinate ribonucleotide | cytosol | 3.5.1.42 | cun:Cul210932_1436 | -
Deamino-NAD+ nucleotidohydrolase | Deamido-NAD + H2O <-> AMP + 2 H+ + Nicotinate ribonucleotide | cytosol | 3.6.1.22, 3.6.1.9 | cuc:CULC809_00594 or mpa:MAP_3299c | -
Atp:Nicotinamide-Nucleotide Adenylyltransferase, Nucleus | ATP + Nicotinate ribonucleotide -> PPi + Deamido-NAD | cytosol | 2.7.7.1, 2.7.7.18 | mul:MUL_3692 or cul:CULC22_01736 | -
Nad(+) Synthetase | ATP + NH3 + Deamido-NAD -> NAD + PPi + AMP + 2 H+ | cytosol | 6.3.1.5, 6.3.5.1 | cuq:Cul210931_1754 | -
Nicotinate D-ribonucleotide phosphohydrolase | H2O + Nicotinate ribonucleotide -> Nicotinate D-ribonucleoside + Phosphate | cytosol | 3.1.3.5 | bln:Blon_2163 | -
Rxnbwi-19.X | ATP + NAD <-> NADP + ADP + H+ | cytosol | 2.7.1.23 | cul:CULC22_01035 | -
Quinolinate Synthase | Iminoaspartate + Glycerone-phosphate -> Quinolinate + 2 H2O + Phosphate + H+ | cytosol | 2.5.1.72 | saga:M5M_19155 | -

Subsystem: Nicotinate and nicotinamide metabolism